Leukotriene metabolism in Homo sapiens (part 1 of 2)
Subsystem of blankName (saracardoso/Metabolic_Models), a genome-scale metabolic model of Homo sapiens. It holds 169 reactions and 205 genes.

- H+ + leukotriene C4 → 5-L-gamma-glutamyl + LTD4 in the extracellular. MAR01084 (EC 2.3.2.2), encoded by GGT5 or GGT1 or GGTLC2 or GGT7 or GGT2P or GGTLC1 or GGT6. PMID 6122208. MetaNetX MNXR113275. Closed in the default model.
- H2O + LTD4 → glycine + leukotriene E4 in the extracellular. MAR01085 (EC 3.4.13.19), encoded by DPEP1 or DPEP3 or DPEP2. PMID 3563417, 6293969. KEGG R05055; MetaNetX MNXR109294.
- CoA + H+ + N-acetyl-LTE4 ⇌ acetyl-CoA + leukotriene E4 in the cytosol. MAR01088 (EC 2.3.1.-), encoded by ZDHHC6 or HHAT or LPCAT2 or NAT14 or SH3GLB1 or ZDHHC8 or PNPLA3 or NAA10 or PORCN or ZDHHC15 or PLA2G15 or ZDHHC2 or YKT6 or NAT9 or NAA40 or LPCAT3 or NAA50 or NAA60 or LPGAT1 or MBOAT7 or PLAAT2 or NAT10 or ZDHHC4 or ESCO1 or MBOAT2 or NAT8 or LIPT1 or LPCAT1 or ZDHHC7 or ZDHHC5 or ZDHHC1 or ZDHHC12 or ZDHHC3 or ZDHHC19 or NAT16 or ZDHHC16 or ESCO2 or MBOAT1 or LCLAT1 or NAA20 or ZDHHC24 or ZDHHC14 or ZDHHC21 or LPCAT4 or ZDHHC13 or ZDHHC22 or MBOAT4 or ZDHHC20 or DGAT2L6 or ZDHHC23 or SATL1 or ZDHHC17 or ZDHHC9 or ZDHHC11 or GLYATL3 or ZDHHC18 or ZDHHC11B or NAA80. PMID 9870464, 9755286, 10833489, 9526099. MetaNetX MNXR103657.
- H+ + leukotriene E4 → 11-trans-LTE4 in the cytosol. MAR01087, no gene assigned.
- CoA + H+ + N-acetyl-LTE4 ⇌ acetyl-CoA + leukotriene E4 in the nucleus. MAR01091 (EC 2.3.1.-), encoded by ZDHHC6 or HHAT or LPCAT2 or NAT14 or SH3GLB1 or ZDHHC8 or PNPLA3 or NAA10 or PORCN or ZDHHC15 or PLA2G15 or ZDHHC2 or YKT6 or NAT9 or NAA40 or LPCAT3 or NAA50 or NAA60 or LPGAT1 or MBOAT7 or PLAAT2 or NAT10 or ZDHHC4 or ESCO1 or MBOAT2 or NAT8 or LIPT1 or LPCAT1 or ZDHHC7 or ZDHHC5 or ZDHHC1 or ZDHHC12 or ZDHHC3 or ZDHHC19 or NAT16 or ZDHHC16 or ESCO2 or MBOAT1 or LCLAT1 or NAA20 or ZDHHC24 or ZDHHC14 or ZDHHC21 or LPCAT4 or ZDHHC13 or ZDHHC22 or MBOAT4 or ZDHHC20 or DGAT2L6 or ZDHHC23 or SATL1 or ZDHHC17 or ZDHHC9 or ZDHHC11 or GLYATL3 or ZDHHC18 or ZDHHC11B or NAA80. PMID 9870464, 9755286, 10833489, 9526099. MetaNetX MNXR103657.
- 5,6-epoxytetraene + H2O + NADP+ ⇌ H+ + leukotriene A4 + NADPH + O2 in the cytosol. MAR01093 (EC 1.13.11.31, 1.13.11.34), encoded by ALOX5 or ALOX12. PMID 10224163, 9870464, 11323741. MetaNetX MNXR103781.
- H2O + leukotriene A4 → leukotriene B4 in the cytosol. MAR01080 (EC 3.3.2.6, 3.4.11.6), encoded by LTA4H or RNPEP. PMID 6490615, 2995393. Rhea 22325, 22324; KEGG R03057; MetaNetX MNXR107919. Closed in the default model.
- leukotriene B4 + NAD+ → 12-keto-LTB4 + H+ + NADH in the cytosol. MAR01100 (EC 1.1.1.184), encoded by DHRS4 or CBR1 or CBR3. PMID 9862787, 11368003, 9799565. KEGG R03863; MetaNetX MNXR103764, MNXR108484.
- 12-keto-LTB4 + H+ + NADPH + O2 → 12-oxo-20-hydroxy-LTB4 + H2O + NADP+ in the cytosol. MAR01107 (EC 1.14.13.30), encoded by CYP4F11 or CYP4F22 or CYP4F2 or CYP4F8 or CYP4F3. PMID 9799565, 9862787, 11368003. MetaNetX MNXR103772.
- 12-oxo-20-hydroxy-LTB4 + H+ + NADPH + O2 → 12-oxo-20-dihydroxy-LTB4 + H2O + NADP+ in the cytosol. MAR01109 (EC 1.14.13.30), encoded by CYP4F11 or CYP4F22 or CYP4F2 or CYP4F8 or CYP4F3. PMID 9799565, 9862787, 11368003. MetaNetX MNXR103773.
- 12-oxo-20-dihydroxy-LTB4 + H+ + NADPH + O2 → 12-oxo-20-trihydroxy-LTB4 + H2O + NADP+ in the cytosol. MAR01111 (EC 1.14.13.30), encoded by CYP4F11 or CYP4F22 or CYP4F2 or CYP4F8 or CYP4F3. PMID 9799565, 9862787, 11368003. MetaNetX MNXR103774.
- 12-oxo-20-carboxy-LTB4 + H+ + H2O ⇌ 12-oxo-20-trihydroxy-LTB4 in the cytosol. MAR01114, no gene assigned. PMID 9799565, 9862787, 11368003. MetaNetX MNXR103776.
- 12,20-dioxo-LTB4 + H2O ⇌ 12-oxo-20-dihydroxy-LTB4 in the cytosol. MAR01113, no gene assigned. PMID 9799565, 9862787, 11368003. MetaNetX MNXR103775.
- 12-keto-LTB4 + GSH ⇌ 12-oxo-c-LTB3 in the cytosol. MAR01119 (EC 2.5.1.18), encoded by MGST1 or GSTO2 or GSTP1 or MGST2 or GSTT2 or GSTZ1 or GSTT2B or GSTM1 or GSTM5 or GSTM3 or MGST3 or PTGES or GSTO1 or HPGDS or GSTM4 or GSTA4 or GSTA3 or GSTA5 or GSTK1 or GSTM2 or GSTA1 or GSTA2. PMID 8244977. MetaNetX MNXR103551.
- 10,11-dihydro-12R-hydroxy-LTC4 + NADP+ ⇌ 12-oxo-c-LTB3 + H+ + NADPH in the cytosol. MAR01123 (EC 1.1.1.184), encoded by DHRS4 or CBR1 or CBR3. PMID 8244977. MetaNetX MNXR103552.
- 12-keto-LTB4 + H+ + NADH → 10,11-dihydro-12-oxo-LTB4 + NAD+ in the cytosol. MAR01228 (EC 1.3.1.-), encoded by PTGR1 or HSD17B12 or TECRL. PMID 9862787, 8244977. MetaNetX MNXR103897.
- 10,11-dihydro-12-oxo-LTB4 + H+ + NADPH → 10,11-dihydro-LTB4 + NADP+ in the cytosol. MAR01231 (EC 1.1.1.184), encoded by DHRS4 or CBR1 or CBR3. PMID 9862787, 8244977. MetaNetX MNXR103900.
- 10,11-dihydro-LTB4 + H+ + NADPH + O2 → 20-OH-10,11-dihydro-LTB4 + H2O + NADP+ in the cytosol. MAR01234 (EC 1.14.13.30), encoded by CYP4F11 or CYP4F22 or CYP4F2 or CYP4F8 or CYP4F3. PMID 9862787, 8244977. MetaNetX MNXR103902. Closed in the default model.
- 20-OH-10,11-dihydro-LTB4 + H+ + NADPH + O2 → 10,11-dihydro-20-dihydroxy-LTB4 + H2O + NADP+ in the cytosol. MAR01236 (EC 1.14.13.30), encoded by CYP4F11 or CYP4F22 or CYP4F2 or CYP4F8 or CYP4F3. PMID 9862787, 8244977. MetaNetX MNXR103904.
- 10,11-dihydro-20-dihydroxy-LTB4 + H+ + NADPH + O2 → 10,11-dihydro-20-trihydroxy-LTB4 + H2O + NADP+ in the cytosol. MAR01238 (EC 1.14.13.30), encoded by CYP4F11 or CYP4F22 or CYP4F2 or CYP4F8 or CYP4F3. PMID 9862787, 8244977. MetaNetX MNXR103903.
- 10,11-dihydro-20-trihydroxy-LTB4 ⇌ 20-COOH-10,11-dihydro-LTB4 + H+ + H2O in the cytosol. MAR01241, no gene assigned. MetaNetX MNXR103905.
- 20-COOH-10,11-dihydro-LTB4 + NADP+ → 20-COOH-LTB4 + H+ + NADPH in the cytosol. MAR01244 (EC 1.1.1.184), encoded by DHRS4 or CBR1 or CBR3. PMID 9862787, 8847485. MetaNetX MNXR103987. Closed in the default model.
- 20-COOH-LTB4 + 2 H+ + NADH ⇌ 20-oxo-LTB4 + H2O + NAD+ in the cytosol. MAR01132 (EC 1.2.1.3), encoded by ALDH3A2 or ALDH2 or ALDH1B1 or ALDH9A1 or ALDH7A1. PMID 9799565, 9862787, 11368003. MetaNetX MNXR103766.
- 20-OH-LTB4 + NAD+ ⇌ 20-oxo-LTB4 + H+ + NADH in the cytosol. MAR01129 (EC 1.1.1.1), encoded by ADHFE1 or ADH6 or ADH1A or ADH7 or ADH1B or ADH5 or ADH4 or ADH1C. PMID 9862787, 11368003, 9799565. MetaNetX MNXR103765.
- 20-COOH-LTB4 + ATP + CoA ⇌ 20-CoA-20-oxo-LTB4 + AMP + PPi in the cytosol. MAR01248 (EC 6.2.1.3), encoded by ACSL4 or ACSBG1 or ACSL3 or ACSBG2 or SLC27A2 or ACSL1 or ACSL6 or ACSL5 or MEIKIN. PMID 9784915. MetaNetX MNXR103965.
- 10,11-dihydro-LTB4-CoA + AMP + PPi ⇌ 10,11-dihydro-LTB4 + ATP + CoA in the cytosol. MAR01263 (EC 6.2.1.3), encoded by ACSL4 or ACSBG1 or ACSL3 or ACSBG2 or SLC27A2 or ACSL1 or ACSL6 or ACSL5 or MEIKIN. PMID 9784915. MetaNetX MNXR103910.
- H+ + leukotriene B4 + NADPH + O2 → 20-OH-LTB4 + H2O + NADP+ in the cytosol. MAR01126 (EC 1.14.13.30), encoded by CYP4F11 or CYP4F22 or CYP4F2 or CYP4F8 or CYP4F3. KEGG R03866; MetaNetX MNXR108486.
- 20-OH-LTB4 + H+ + NADPH + O2 → 20-dihydroxy-LTB4 + H2O + NADP+ in the cytosol. MAR01137 (EC 1.14.13.30), encoded by CYP4F11 or CYP4F22 or CYP4F2 or CYP4F8 or CYP4F3. PMID 9799565, 9862787, 11368003. KEGG R03866; MetaNetX MNXR103768.
- 20-dihydroxy-LTB4 + H+ + NADPH + O2 → 20-trihydroxy-LTB4 + H2O + NADP+ in the cytosol. MAR01139 (EC 1.14.13.30), encoded by CYP4F11 or CYP4F22 or CYP4F2 or CYP4F8 or CYP4F3. PMID 9799565, 9862787, 11368003. MetaNetX MNXR103769.
- GSH + leukotriene A4 → leukotriene C4 in the cytosol. MAR01081 (EC 4.4.1.20), encoded by LTC4S. PMID 8052639, 7937884. Rhea 17619, 17617; KEGG R03059; MetaNetX MNXR101248.
- H2O + leukotriene C4 → glutamate + LTD4 in the cytosol. MAR04796 (EC 2.3.2.2), encoded by GGT5 or GGT1 or GGTLC2 or GGT7 or GGT2P or GGT6 or GGTLC3. PMID 1968061. KEGG R09875; MetaNetX MNXR100134, MNXR108487. Closed in the default model.
- H2O + leukotriene A4 → 12-epi-LTB4 in the cytosol. MAR01092, no gene assigned.
- H+ + leukotriene A4 + NADPH + O2 → 5,6-epoxytetraene + H2O + NADP+ in the nucleus. MAR01096 (EC 1.13.11.31, 1.13.11.34), encoded by ALOX5 or ALOX12. PMID 10224163, 9870464, 11323741. MetaNetX MNXR103781.
- 13,14-dihydro-15-oxo-lipoxin A4 + NADP+ ⇌ 15-oxo-lipoxin A4 + H+ + NADPH in the cytosol. MAR01098 (EC 1.1.1.-), encoded by HSD17B14 or HSD3B7 or DHRS2 or HTATIP2 or RDH10 or MDH1B or RDH12 or CBR4 or CTBP1 or RDH13 or BDH2 or HSD11B1L or SDR9C7 or SDR16C5 or HSD11B2 or SDR42E2 or SDR42E1 or WWOX or AKR1C1 or ADH5 or AKR1B10 or HSD17B11 or AKR1C4 or HSD17B8 or AKR1B15 or RDH14. PMID 10837478. MetaNetX MNXR103587.
- 15-oxo-lipoxin A4 + H+ + NADH ⇌ lipoxin A4 + NAD+ in the cytosol. MAR01097 (EC 1.1.1.141), encoded by HPGD.
- 13,14-dihydro-15-oxo-lipoxin A4 + H+ + NADPH ⇌ 13,14-dihydro-lipoxin A4 + NADP+ in the cytosol. MAR01099 (EC 1.1.1.141), encoded by HPGD.
- leukotriene B4 + NAD+ → 12-keto-LTB4 + H+ + NADH in the mitochondria. MAR01101 (EC 1.1.1.184), encoded by DHRS4 or CBR1 or CBR3. PMID 9862787, 11368003, 9799565. KEGG R03863; MetaNetX MNXR103764, MNXR108484. Closed in the default model.
- 12-keto-LTB4 + GSH ⇌ 12-oxo-c-LTB3 in the mitochondria. MAR01120 (EC 2.5.1.18), encoded by MGST1 or GSTO2 or GSTP1 or MGST2 or GSTT2 or GSTZ1 or GSTT2B or GSTM1 or GSTM5 or GSTM3 or MGST3 or PTGES or GSTO1 or HPGDS or GSTM4 or GSTA4 or GSTA3 or GSTA5 or GSTK1 or GSTM2 or GSTA1 or GSTA2. PMID 8244977. MetaNetX MNXR103551.
- 10,11-dihydro-12R-hydroxy-LTC4 + NADP+ ⇌ 12-oxo-c-LTB3 + H+ + NADPH in the mitochondria. MAR01124 (EC 1.1.1.184), encoded by DHRS4 or CBR1 or CBR3. PMID 8244977. MetaNetX MNXR103552.
- 12-keto-LTB4 + H+ + NADH → 10,11-dihydro-12-oxo-LTB4 + NAD+ in the mitochondria. MAR01229 (EC 1.3.1.-), encoded by PTGR1 or HSD17B12 or TECRL. PMID 9862787, 8244977. MetaNetX MNXR103898.
- 10,11-dihydro-12-oxo-LTB4 + H+ + NADPH → 10,11-dihydro-LTB4 + NADP+ in the mitochondria. MAR01232 (EC 1.1.1.184), encoded by DHRS4 or CBR1 or CBR3. PMID 9862787, 8244977. MetaNetX MNXR103901.
- 10,11-dihydro-LTB4-CoA + AMP + PPi ⇌ 10,11-dihydro-LTB4 + ATP + CoA in the mitochondria. MAR01264 (EC 6.2.1.3), encoded by ACSL4 or ACSBG1 or ACSL3 or ACSBG2 or SLC27A2 or ACSL1 or ACSL6 or ACSL5 or MEIKIN. PMID 9784915. MetaNetX MNXR103911.
- leukotriene B4 + NADP+ → 12-keto-LTB4 + H+ + NADPH in the mitochondria. MAR01102 (EC 1.1.1.184), encoded by DHRS4 or CBR1 or CBR3. PMID 7929234, 1326548. KEGG R03864; MetaNetX MNXR103916, MNXR108485.
- leukotriene B4 + NAD+ → 12-keto-LTB4 + H+ + NADH in the endoplasmic reticulum. MAR01103 (EC 1.1.1.184), encoded by DHRS4 or CBR1 or CBR3. PMID 9862787, 11368003, 9799565. KEGG R03863; MetaNetX MNXR103764, MNXR108484.
- 12-keto-LTB4 + H+ + NADPH + O2 → 12-oxo-20-hydroxy-LTB4 + H2O + NADP+ in the endoplasmic reticulum. MAR01108 (EC 1.14.13.30), encoded by CYP4F11 or CYP4F22 or CYP4F2 or CYP4F8 or CYP4F3. PMID 9799565, 9862787, 11368003. MetaNetX MNXR103772.
- 12-oxo-20-hydroxy-LTB4 + H+ + NADPH + O2 → 12-oxo-20-dihydroxy-LTB4 + H2O + NADP+ in the endoplasmic reticulum. MAR01110 (EC 1.14.13.30), encoded by CYP4F11 or CYP4F22 or CYP4F2 or CYP4F8 or CYP4F3. PMID 9799565, 9862787, 11368003. MetaNetX MNXR103773.
- 12-oxo-20-dihydroxy-LTB4 + H+ + NADPH + O2 → 12-oxo-20-trihydroxy-LTB4 + H2O + NADP+ in the endoplasmic reticulum. MAR01112 (EC 1.14.13.30), encoded by CYP4F11 or CYP4F22 or CYP4F2 or CYP4F8 or CYP4F3. PMID 9799565, 9862787, 11368003. MetaNetX MNXR103774.
- 12-oxo-20-carboxy-LTB4 + H+ + H2O ⇌ 12-oxo-20-trihydroxy-LTB4 in the endoplasmic reticulum. MAR01115, no gene assigned. PMID 9799565, 9862787, 11368003.
- 12-keto-LTB4 + GSH ⇌ 12-oxo-c-LTB3 in the endoplasmic reticulum. MAR01121 (EC 2.5.1.18), encoded by MGST1 or GSTO2 or GSTP1 or MGST2 or GSTT2 or GSTZ1 or GSTT2B or GSTM1 or GSTM5 or GSTM3 or MGST3 or PTGES or GSTO1 or HPGDS or GSTM4 or GSTA4 or GSTA3 or GSTA5 or GSTK1 or GSTM2 or GSTA1 or GSTA2. PMID 8244977. MetaNetX MNXR103551.
- leukotriene B4 + NADP+ → 12-keto-LTB4 + H+ + NADPH in the peroxisome. MAR01105 (EC 1.1.1.184), encoded by DHRS4 or CBR1 or CBR3. PMID 7929234, 1326548. KEGG R03864; MetaNetX MNXR103916, MNXR108485.
- 12-keto-LTB4 + GSH ⇌ 12-oxo-c-LTB3 in the peroxisome. MAR01122 (EC 2.5.1.18), encoded by MGST1 or GSTO2 or GSTP1 or MGST2 or GSTT2 or GSTZ1 or GSTT2B or GSTM1 or GSTM5 or GSTM3 or MGST3 or PTGES or GSTO1 or HPGDS or GSTM4 or GSTA4 or GSTA3 or GSTA5 or GSTK1 or GSTM2 or GSTA1 or GSTA2. PMID 8244977. MetaNetX MNXR103551.
- 10,11-dihydro-12R-hydroxy-LTC4 + NADP+ ⇌ 12-oxo-c-LTB3 + H+ + NADPH in the peroxisome. MAR01125 (EC 1.1.1.184), encoded by DHRS4 or CBR1 or CBR3. PMID 8244977. MetaNetX MNXR103552.
- 12-keto-LTB4 + H+ + NADH → 10,11-dihydro-12-oxo-LTB4 + NAD+ in the peroxisome. MAR01230 (EC 1.3.1.-), encoded by PTGR1 or HSD17B12 or TECRL. PMID 9862787, 8244977. MetaNetX MNXR103898.
- 10,11-dihydro-12-oxo-LTB4 + H+ + NADPH → 10,11-dihydro-LTB4 + NADP+ in the peroxisome. MAR01233 (EC 1.1.1.184), encoded by DHRS4 or CBR1 or CBR3. PMID 9862787, 8244977. MetaNetX MNXR103901.
- 10,11-dihydro-LTB4-CoA + AMP + PPi ⇌ 10,11-dihydro-LTB4 + ATP + CoA in the peroxisome. MAR01266 (EC 6.2.1.3), encoded by ACSL4 or ACSBG1 or ACSL3 or ACSBG2 or SLC27A2 or ACSL1 or ACSL6 or ACSL5 or MEIKIN. PMID 9784915. MetaNetX MNXR103911.
- 10,11-dihydro-12-epi-LTB4 + NADP+ ⇌ 10,11-dihydro-12-oxo-LTB4 + H+ + NADPH in the peroxisome. MAR01282 (EC 1.1.1.184), encoded by DHRS4 or CBR1 or CBR3.
- leukotriene B4 + NAD+ → 12-keto-LTB4 + H+ + NADH in the peroxisome. MAR01106 (EC 1.1.1.184), encoded by DHRS4 or CBR1 or CBR3. PMID 9862787, 11368003, 9799565. KEGG R03863; MetaNetX MNXR103764, MNXR108484. Closed in the default model.
- 12-oxo-10,11-dihydro-20-COOH-LTB4 + NADP+ ⇌ 12-oxo-20-carboxy-LTB4 + H+ + NADPH in the cytosol. MAR01116 (EC 1.1.1.184), encoded by DHRS4 or CBR1 or CBR3. PMID 8244977, 9862787. MetaNetX MNXR103986.
- 12-oxo-10,11-dihydro-20-COOH-LTB4 + NADP+ ⇌ 12-oxo-20-carboxy-LTB4 + H+ + NADPH in the endoplasmic reticulum. MAR01117 (EC 1.1.1.184), encoded by DHRS4 or CBR1 or CBR3. PMID 8244977, 9862787. MetaNetX MNXR103986.
- H+ + leukotriene B4 + NADPH + O2 → 20-OH-LTB4 + H2O + NADP+ in the mitochondria. MAR01127 (EC 1.14.13.30), encoded by CYP4F11 or CYP4F22 or CYP4F2 or CYP4F8 or CYP4F3. KEGG R03866; MetaNetX MNXR108486. Closed in the default model.
- 20-OH-LTB4 + NAD+ → 20-oxo-LTB4 + H+ + NADH in the mitochondria. MAR01130 (EC 1.1.1.1), encoded by ADHFE1 or ADH6 or ADH1A or ADH7 or ADH1B or ADH5 or ADH4 or ADH1C. PMID 9862787, 11368003, 9799565. MetaNetX MNXR103765. Closed in the default model.
- H+ + leukotriene B4 + NADPH + O2 → 20-OH-LTB4 + H2O + NADP+ in the endoplasmic reticulum. MAR01128 (EC 1.14.13.30), encoded by CYP4F11 or CYP4F22 or CYP4F2 or CYP4F8 or CYP4F3. KEGG R03866; MetaNetX MNXR108486. Closed in the default model.
- 20-OH-LTB4 + NAD+ ⇌ 20-oxo-LTB4 + H+ + NADH in the endoplasmic reticulum. MAR01131 (EC 1.1.1.1), encoded by ADHFE1 or ADH6 or ADH1A or ADH7 or ADH1B or ADH5 or ADH4 or ADH1C. PMID 9862787, 11368003, 9799565. MetaNetX MNXR103765.
- 20-COOH-LTB4 + 2 H+ + NADH ⇌ 20-oxo-LTB4 + H2O + NAD+ in the endoplasmic reticulum. MAR01134 (EC 1.2.1.3), encoded by ALDH3A2 or ALDH2 or ALDH1B1 or ALDH9A1 or ALDH7A1. PMID 9799565, 9862787, 11368003. MetaNetX MNXR103766.
- 20-OH-LTB4 + H+ + NADPH + O2 → 20-dihydroxy-LTB4 + H2O + NADP+ in the endoplasmic reticulum. MAR01138 (EC 1.14.13.30), encoded by CYP4F11 or CYP4F22 or CYP4F2 or CYP4F8 or CYP4F3. PMID 9799565, 9862787, 11368003. KEGG R03866; MetaNetX MNXR103768. Closed in the default model.
- 20-dihydroxy-LTB4 → 20-oxo-LTB4 + H2O in the endoplasmic reticulum. MAR01136, no gene assigned. PMID 9799565, 9862787, 11368003. MetaNetX MNXR103771. Closed in the default model.
- 20-dihydroxy-LTB4 + H+ + NADPH + O2 → 20-trihydroxy-LTB4 + H2O + NADP+ in the endoplasmic reticulum. MAR01140 (EC 1.14.13.30), encoded by CYP4F11 or CYP4F22 or CYP4F2 or CYP4F8 or CYP4F3. PMID 9799565, 9862787, 11368003. MetaNetX MNXR103769. Closed in the default model.
- 20-COOH-LTB4 + H+ + H2O → 20-trihydroxy-LTB4 in the endoplasmic reticulum. MAR01142, no gene assigned. PMID 9799565, 9862787, 11368003. MetaNetX MNXR103770. Closed in the default model.
- 5-oxo-6-trans-LTB4 + H+ + NADPH ⇌ 6-trans-LTB4 + NADP+ in the cytosol. MAR01146 (EC 1.1.1.184), encoded by DHRS4 or CBR1 or CBR3. PMID 9694844. MetaNetX MNXR103868.
- 5-oxo-6-trans-LTB4 + H+ + NADPH ⇌ 6-trans-LTB4 + NADP+ in the mitochondria. MAR01147 (EC 1.1.1.184), encoded by DHRS4 or CBR1 or CBR3. PMID 9694844. MetaNetX MNXR103869.
- 5-oxo-6-trans-LTB4 + H+ + NADPH ⇌ 6-trans-LTB4 + NADP+ in the peroxisome. MAR01148 (EC 1.1.1.184), encoded by DHRS4 or CBR1 or CBR3. PMID 9694844. MetaNetX MNXR103869.
- 5-oxo-6-trans-LTB4 + H+ + NADPH ⇌ 6,7-dihydro-5-oxo-LTB4 + NADP+ in the cytosol. MAR01149, encoded by CYP3A43 or CYP2D6 or CYP3A5 or CYP2C18 or CYP2E1 or CYP2J2 or CYP19A1 or CYP1B1 or CYP2C9 or CYP2C8 or CYP1A1 or CYP1A2 or CYP4B1 or CYP2U1 or CYP3A4 or CYP3A7 or CYP2S1 or CYP4F11 or CYP4Z1 or CYP4F12 or CYP4X1 or CYP4F8 or CYP2B6 or CYP2F1 or CYP2A13 or CYP2A7 or CYP2A6 or CYP3A7-CYP3A51P. MetaNetX MNXR103870.
- 6,7-dihydro-5-oxo-LTB4 + H+ + NADPH ⇌ 6,7-dihydro-LTB4 + NADP+ in the cytosol. MAR01153 (EC 1.14.14.1), encoded by CYP3A43 or CYP2D6 or CYP3A5 or CYP2C18 or CYP2E1 or CYP2J2 or CYP19A1 or CYP1B1 or CYP2C9 or CYP2C8 or CYP1A1 or CYP1A2 or CYP4B1 or CYP2U1 or CYP3A4 or CYP3A7 or CYP2C19 or CYP2S1 or CYP4F11 or CYP4Z1 or CYP4F12 or CYP4X1 or CYP4F8 or CYP2B6 or CYP2F1 or CYP2A13 or CYP2A7 or CYP2A6 or CYP3A7-CYP3A51P. PMID 9694844. MetaNetX MNXR103871.
- 5-oxo-12(R)-hydroxy-eicosa-(8E,10E,14Z)-trienoyl-CoA + AMP + PPi ⇌ 6,7-dihydro-5-oxo-LTB4 + ATP + CoA in the cytosol. MAR01157 (EC 6.2.1.3), encoded by ACSL4 or ACSBG1 or ACSL3 or ACSBG2 or SLC27A2 or ACSL1 or ACSL6 or ACSL5 or MEIKIN. PMID 9784915. MetaNetX MNXR103873.
- 5-oxo-6-trans-LTB4 + H+ + NADPH ⇌ 6,7-dihydro-5-oxo-LTB4 + NADP+ in the mitochondria. MAR01150, encoded by CYP3A43 or CYP2D6 or CYP3A5 or CYP2C18 or CYP2E1 or CYP2J2 or CYP19A1 or CYP1B1 or CYP2C9 or CYP2C8 or CYP1A1 or CYP1A2 or CYP4B1 or CYP2U1 or CYP3A4 or CYP3A7 or CYP2S1 or CYP4F11 or CYP4Z1 or CYP4F12 or CYP4X1 or CYP4F8 or CYP2B6 or CYP2F1 or CYP2A13 or CYP2A7 or CYP2A6 or CYP3A7-CYP3A51P. MetaNetX MNXR103870.
- 6,7-dihydro-5-oxo-LTB4 + H+ + NADPH ⇌ 6,7-dihydro-LTB4 + NADP+ in the mitochondria. MAR01154 (EC 1.14.14.1), encoded by CYP3A43 or CYP2D6 or CYP3A5 or CYP2C18 or CYP2E1 or CYP2J2 or CYP19A1 or CYP1B1 or CYP2C9 or CYP2C8 or CYP1A1 or CYP1A2 or CYP4B1 or CYP2U1 or CYP3A4 or CYP3A7 or CYP2C19 or CYP2S1 or CYP4F11 or CYP4Z1 or CYP4F12 or CYP4X1 or CYP4F8 or CYP2B6 or CYP2F1 or CYP2A13 or CYP2A7 or CYP2A6 or CYP3A7-CYP3A51P. PMID 9694844.
- 5-oxo-12(R)-hydroxy-eicosa-(8E,10E,14Z)-trienoyl-CoA + AMP + PPi ⇌ 6,7-dihydro-5-oxo-LTB4 + ATP + CoA in the mitochondria. MAR01158 (EC 6.2.1.3), encoded by ACSL4 or ACSBG1 or ACSL3 or ACSBG2 or SLC27A2 or ACSL1 or ACSL6 or ACSL5 or MEIKIN. PMID 9784915. MetaNetX MNXR103874.
- 5-oxo-6-trans-LTB4 + H+ + NADPH → 6,7-dihydro-5-oxo-LTB4 + NADP+ in the endoplasmic reticulum. MAR01151, encoded by CYP3A43 or CYP2D6 or CYP3A5 or CYP2C18 or CYP2E1 or CYP2J2 or CYP19A1 or CYP1B1 or CYP2C9 or CYP2C8 or CYP1A1 or CYP1A2 or CYP4B1 or CYP2U1 or CYP3A4 or CYP3A7 or CYP2S1 or CYP4F11 or CYP4Z1 or CYP4F12 or CYP4X1 or CYP4F8 or CYP2B6 or CYP2F1 or CYP2A13 or CYP2A7 or CYP2A6 or CYP3A7-CYP3A51P. MetaNetX MNXR103870. Closed in the default model.
- 6,7-dihydro-5-oxo-LTB4 + H+ + NADPH ⇌ 6,7-dihydro-LTB4 + NADP+ in the endoplasmic reticulum. MAR01155 (EC 1.14.14.1), encoded by CYP3A43 or CYP2D6 or CYP3A5 or CYP2C18 or CYP2E1 or CYP2J2 or CYP19A1 or CYP1B1 or CYP2C9 or CYP2C8 or CYP1A1 or CYP1A2 or CYP4B1 or CYP2U1 or CYP3A4 or CYP3A7 or CYP2C19 or CYP2S1 or CYP4F11 or CYP4Z1 or CYP4F12 or CYP4X1 or CYP4F8 or CYP2B6 or CYP2F1 or CYP2A13 or CYP2A7 or CYP2A6 or CYP3A7-CYP3A51P. PMID 9694844. MetaNetX MNXR103871.
- 5-oxo-12(R)-hydroxy-eicosa-(8E,10E,14Z)-trienoyl-CoA + AMP + PPi ⇌ 6,7-dihydro-5-oxo-LTB4 + ATP + CoA in the endoplasmic reticulum. MAR01159 (EC 6.2.1.3), encoded by ACSL4 or ACSBG1 or ACSL3 or ACSBG2 or SLC27A2 or ACSL1 or ACSL6 or ACSL5 or MEIKIN. PMID 9784915. MetaNetX MNXR103874.
- 5-oxo-6-trans-LTB4 + H+ + NADPH → 6,7-dihydro-5-oxo-LTB4 + NADP+ in the peroxisome. MAR01152, encoded by CYP3A43 or CYP2D6 or CYP3A5 or CYP2C18 or CYP2E1 or CYP2J2 or CYP19A1 or CYP1B1 or CYP2C9 or CYP2C8 or CYP1A1 or CYP1A2 or CYP4B1 or CYP2U1 or CYP3A4 or CYP3A7 or CYP2S1 or CYP4F11 or CYP4Z1 or CYP4F12 or CYP4X1 or CYP4F8 or CYP2B6 or CYP2F1 or CYP2A13 or CYP2A7 or CYP2A6 or CYP3A7-CYP3A51P. MetaNetX MNXR103870. Closed in the default model.
- 6,7-dihydro-5-oxo-LTB4 + H+ + NADPH ⇌ 6,7-dihydro-LTB4 + NADP+ in the peroxisome. MAR01156 (EC 1.14.14.1), encoded by CYP3A43 or CYP2D6 or CYP3A5 or CYP2C18 or CYP2E1 or CYP2J2 or CYP19A1 or CYP1B1 or CYP2C9 or CYP2C8 or CYP1A1 or CYP1A2 or CYP4B1 or CYP2U1 or CYP3A4 or CYP3A7 or CYP2C19 or CYP2S1 or CYP4F11 or CYP4Z1 or CYP4F12 or CYP4X1 or CYP4F8 or CYP2B6 or CYP2F1 or CYP2A13 or CYP2A7 or CYP2A6 or CYP3A7-CYP3A51P. PMID 9694844.